Pentose and glucuronate interconversions in Megasphaera geminata F0357
Subsystem of 861450.3 (emmamglass/ProbioticsAndWomensHealth), a genome-scale metabolic model of Megasphaera geminata F0357. It holds 4 reactions and 4 genes.
The model file names no subsystems; reactions are grouped by the subsystem or pathway that their identifiers have in BiGG, VMH, KEGG or MetaCyc, so a group may be only a fragment of its pathway.
Identifiers like med:MELS_1156 are KEGG genes, often of other species, which seem to stand in for this genome's matching genes.

1. 2,5-dioxopentanoate:NADP+ 5-oxidoreductase (rxn00196_c), EC 1.2.1.26, 1.2.1.3
   2,5-Dioxopentanoate + H2O + NADP <=> NADPH + 2-Oxoglutarate + 2 H+  (cytosol)
   Genes: med:MELS_1156

2. D-Altronate:NAD+ 3-oxidoreductase (rxn01857_c), EC 1.1.1.58
   D-Altronate + NAD <=> D-Tagaturonate + NADH + H+  (cytosol)
   Genes: sbu:SpiBuddy_3010

3. GALU (rxn38117_c), EC 2.7.7.9
   Glucose-1-phosphate + UTP <=> PPi + UDP-glucose  (cytosol)
   Genes: meg:DKB62_02985

4. L-Xylulose 1-Phosphate Glycolaldehyde-Lyase (Glycerone-Phosphate-Forming) (rxn01308_c), EC 4.1.2.19
   L-Xylulose 1-phosphate <=> Glycerone-phosphate + Glycolaldehyde  (cytosol)
   Genes: sele:ADJ74_03795

Genes: med:MELS_1156, sbu:SpiBuddy_3010, meg:DKB62_02985, sele:ADJ74_03795